One subsystem of filtered-Reactions.tbl (DriesClose/Validation-PaRMMoSaHN), a genome-scale metabolic model of an organism or community that the file does not name: 3 reactions and 4 genes.

reaction | equation | compartment | EC | gene rule | PMID
3-oxoadipate:NAD+ oxidoreductase | H+ + NADH + Maleylacetate -> NAD + 3-Oxoadipate | cytosol | 1.3.1.32 | HFBJIN_04055 or HFBJIN_11770 or HFBJIN_13430 or HFBJIN_25270 | -
3-oxoadipate:NADP+ oxidoreductase | H+ + NADPH + Maleylacetate -> NADP + 3-Oxoadipate | cytosol | 1.3.1.32 | HFBJIN_04055 or HFBJIN_11770 or HFBJIN_13430 or HFBJIN_25270 | -
maleylacetate reductase | H+ + NADH + 5-Methylmaleylacetate -> NAD + 2-Methyl-3-oxoadipate | cytosol | 1.3.1.32 | HFBJIN_04055 or HFBJIN_11770 or HFBJIN_13430 or HFBJIN_25270 | -

Subsystem: 1,4-dichlorobenzene degradation